Nucleotide metabolism - Altererythrobacter epoxidivorans
KEGG pathway aep01232
Organism: Altererythrobacter epoxidivorans (Prokaryotes > Bacteria > Alphaproteobacteria > Altererythrobacter)
Projected from a reference pathway through KEGG orthologs, so not all of it need apply to this organism.
Class: Pathway map

[Deoxyribonucleotide biosynthesis, ADP/GDP/CDP/UDP => dATP/dGTP/dCTP/dUTP (module M00053, complete in this genome)]
(1) ADP => dADP. dADP + Thioredoxin disulfide + H2O <=> Thioredoxin + ADP (R02017, EC 1.17.4.1). Catalysed by ribonucleoside-diphosphate reductase alpha chain: AMC99_02287; ribonucleoside-diphosphate reductase beta chain: AMC99_02282.
(2) dADP <=> dATP. ATP + dADP <=> ADP + dATP (R01137, EC 2.7.4.6). Catalysed by nucleoside-diphosphate kinase: AMC99_00868.
(3) New starting compound: GDP => dGDP. dGDP + Thioredoxin disulfide + H2O <=> GDP + Thioredoxin (R02019, EC 1.17.4.1). Catalysed by ribonucleoside-diphosphate reductase alpha chain: AMC99_02287; ribonucleoside-diphosphate reductase beta chain: AMC99_02282.
(4) dGDP <=> dGTP. ATP + dGDP <=> ADP + dGTP (R01857, EC 2.7.4.6). Catalysed by nucleoside-diphosphate kinase: AMC99_00868.
(5) New starting compound: CDP => dCDP. dCDP + Thioredoxin disulfide + H2O <=> Thioredoxin + CDP (R02024, EC 1.17.4.1). Catalysed by ribonucleoside-diphosphate reductase alpha chain: AMC99_02287; ribonucleoside-diphosphate reductase beta chain: AMC99_02282.
(6) dCDP <=> dCTP. ATP + dCDP <=> ADP + dCTP (R02326, EC 2.7.4.6). Catalysed by nucleoside-diphosphate kinase: AMC99_00868.
(7) New starting compound: UDP <=> dUDP. dUDP + Thioredoxin disulfide + H2O <=> Thioredoxin + UDP (R02018, EC 1.17.4.1). Catalysed by ribonucleoside-diphosphate reductase alpha chain: AMC99_02287; ribonucleoside-diphosphate reductase beta chain: AMC99_02282.
(8) dUDP <=> dUTP. ATP + dUDP <=> ADP + dUTP (R02331, EC 2.7.4.6). Catalysed by nucleoside-diphosphate kinase: AMC99_00868.

[Pyrimidine deoxyribonucleotide biosynthesis, UDP => dTTP (module M00938, complete in this genome)]
(1) UDP <=> dUDP. Reaction R02018 (AMC99_02287, AMC99_02282), as in step 7 of module M00053.
(2) dUDP <=> dUTP. Reaction R02331 (AMC99_00868), as in step 8 of module M00053.
(3) dUTP => dUMP. dUTP + H2O <=> dUMP + Diphosphate (R02100, EC 3.6.1.23). Catalysed by dUTP diphosphatase: AMC99_00246.
(4) dUMP => dTMP. dUMP + 5,10-Methylenetetrahydrofolate <=> Dihydrofolate + dTMP (R02101, EC 2.1.1.45). Catalysed by thymidylate synthase: AMC99_00973.
(5) dTMP => dTDP. ATP + dTMP <=> ADP + dTDP (R02094, EC 2.7.4.9). Catalysed by dTMP kinase: AMC99_01179.
(6) dTDP <=> dTTP. ATP + dTDP <=> ADP + dTTP (R02093, EC 2.7.4.6). Catalysed by nucleoside-diphosphate kinase: AMC99_00868.

[Guanine ribonucleotide biosynthesis, IMP => GDP,GTP (module M00050, complete in this genome)]
(1) IMP => Xanthosine 5'-phosphate. IMP + NAD+ + H2O <=> Xanthosine 5'-phosphate + NADH + H+ (R01130, EC 1.1.1.205). Catalysed by IMP dehydrogenase: AMC99_01342.
(2) Xanthosine 5'-phosphate => GMP. ATP + Xanthosine 5'-phosphate + Ammonia <=> AMP + Diphosphate + GMP (R01230, EC 6.3.5.2). Catalysed by GMP synthase (glutamine-hydrolysing): AMC99_02303. Alternatively: ATP + Xanthosine 5'-phosphate + L-Glutamine + H2O <=> AMP + Diphosphate + GMP + L-Glutamate (R01231, EC 6.3.5.2). Catalysed by GMP synthase (glutamine-hydrolysing): AMC99_02303.
(3) GMP <=> GDP. ATP + GMP <=> ADP + GDP (R00332, EC 2.7.4.8). Catalysed by guanylate kinase: AMC99_00427.
(4) GDP <=> GTP. ATP + GDP <=> ADP + GTP (R00330, EC 2.7.4.6). Catalysed by nucleoside-diphosphate kinase: AMC99_00868.

[Pyrimidine ribonucleotide biosynthesis, UMP => UDP/UTP,CDP/CTP (module M00052, complete in this genome)]
(1) UMP <=> UDP. ATP + UMP <=> ADP + UDP (R00158, EC 2.7.4.22). Catalysed by uridylate kinase: AMC99_00686.
(2) UDP <=> UTP. ATP + UDP <=> ADP + UTP (R00156, EC 2.7.4.6). Catalysed by nucleoside-diphosphate kinase: AMC99_00868.
(3) UTP => CTP. ATP + UTP + Ammonia <=> ADP + Orthophosphate + CTP (R00571, EC 6.3.4.2). Catalysed by CTP synthase: AMC99_01220. Alternatively: ATP + UTP + L-Glutamine + H2O <=> ADP + Orthophosphate + CTP + L-Glutamate (R00573, EC 6.3.4.2). Catalysed by CTP synthase: AMC99_01220.
(4) CTP <=> CDP. ATP + CDP <=> ADP + CTP (R00570, EC 2.7.4.6). Catalysed by nucleoside-diphosphate kinase: AMC99_00868.

[Adenine ribonucleotide biosynthesis, IMP => ADP,ATP (module M00049, complete in this genome)]
(1) IMP => N6-(1,2-Dicarboxyethyl)-AMP. GTP + IMP + L-Aspartate <=> GDP + Orthophosphate + N6-(1,2-Dicarboxyethyl)-AMP (R01135, EC 6.3.4.4). Catalysed by adenylosuccinate synthase: AMC99_01803.
(2) N6-(1,2-Dicarboxyethyl)-AMP => AMP. N6-(1,2-Dicarboxyethyl)-AMP <=> Fumarate + AMP (R01083, EC 4.3.2.2). Catalysed by adenylosuccinate lyase: AMC99_01437.
(3) AMP <=> ADP. ATP + AMP <=> 2 ADP (R00127, EC 2.7.4.3). Catalysed by adenylate kinase: AMC99_01524.
(4) ADP <=> ATP. ATP + NDP <=> ADP + Nucleoside triphosphate (R00331, EC 2.7.4.6). Catalysed by nucleoside-diphosphate kinase: AMC99_00868.

[Adenine ribonucleotide degradation, AMP => Urate (module M00958, partly present)]
(1) AMP => IMP. Reaction R00181. No gene is listed for this step.
(2) IMP => Inosine. IMP + H2O <=> Inosine + Orthophosphate (R01126, EC 3.1.3.5). Catalysed by 5'-nucleotidase: AMC99_02311; 5'/3'-nucleotidase: AMC99_02027.
(3) From the substrate of step 1: AMP => Adenosine. AMP + H2O <=> Adenosine + Orthophosphate (R00183, EC 3.1.3.5). Catalysed by 5'-nucleotidase: AMC99_02311; 5'/3'-nucleotidase: AMC99_02027.
(4) Adenosine => Inosine. Adenosine + H2O <=> Inosine + Ammonia (R01560, EC 3.5.4.4). Catalysed by purine-nucleoside/S-methyl-5'-thioadenosine phosphorylase / adenosine deaminase: AMC99_02663.
(5) Inosine <=> Hypoxanthine. Inosine + Orthophosphate <=> Hypoxanthine + alpha-D-Ribose 1-phosphate (R01863, EC 2.4.2.1). Catalysed by purine-nucleoside/S-methyl-5'-thioadenosine phosphorylase / adenosine deaminase: AMC99_02663.
(6) Hypoxanthine => Xanthine. Reaction R01768 or R01769. No gene is listed for this step.
(7) Xanthine => Urate. Reaction R02103 or R02107. No gene is listed for this step.

[Guanine ribonucleotide degradation, GMP => Urate (module M00959, partly present)]
(1) GMP => Guanosine. GMP + H2O <=> Guanosine + Orthophosphate (R01227, EC 3.1.3.5). Catalysed by 5'-nucleotidase: AMC99_02311; 5'/3'-nucleotidase: AMC99_02027.
(2) Guanosine <=> Guanine. Guanosine + Orthophosphate <=> Guanine + alpha-D-Ribose 1-phosphate (R02147, EC 2.4.2.1). Catalysed by purine-nucleoside/S-methyl-5'-thioadenosine phosphorylase / adenosine deaminase: AMC99_02663.
(3) Guanine => Xanthine. Reaction R01676. No gene is listed for this step.
(4) Xanthine => Urate. Reaction R02103 or R02107. No gene is listed for this step.

[Further reactions]
  AMP => Adenine. AMP + H2O <=> Adenine + D-Ribose 5-phosphate (R00182, EC 3.2.2.4). Catalysed by AMP nucleosidase: AMC99_01394.
  Adenine <=> AMP. AMP + Diphosphate <=> Adenine + 5-Phospho-alpha-D-ribose 1-diphosphate (R00190, EC 2.4.2.7). Catalysed by adenine phosphoribosyltransferase: AMC99_02667.
  dGTP => Deoxyguanosine. dGTP + H2O <=> Deoxyguanosine + Triphosphate (R01856, EC 3.1.5.1). Catalysed by dGTPase: AMC99_01742.
  dGMP => Deoxyguanosine. dGMP + H2O <=> Deoxyguanosine + Orthophosphate (R01968, EC 3.1.3.5). Catalysed by 5'-nucleotidase: AMC99_02311; 5'/3'-nucleotidase: AMC99_02027.
  dGMP <=> dGDP. ATP + dGMP <=> ADP + dGDP (R02090, EC 2.7.4.8). Catalysed by guanylate kinase: AMC99_00427.
  UMP => Uridine. UMP + H2O <=> Uridine + Orthophosphate (R00963, EC 3.1.3.5). Catalysed by 5'-nucleotidase: AMC99_02311; 5'/3'-nucleotidase: AMC99_02027.
  CMP => Cytidine. CMP + H2O <=> Cytidine + Orthophosphate (R00511, EC 3.1.3.5). Catalysed by 5'-nucleotidase: AMC99_02311; 5'/3'-nucleotidase: AMC99_02027.
  CMP <=> CDP. ATP + CMP <=> ADP + CDP (R00512, EC 2.7.4.25). Catalysed by CMP/dCMP kinase: AMC99_01421.
  Cytidine => Uridine. Cytidine + H2O <=> Uridine + Ammonia (R01878, EC 3.5.4.5). Catalysed by cytidine deaminase: AMC99_00205.
  dUMP => dUDP. ATP + dUMP <=> ADP + dUDP (R02098, EC 2.7.4.9). Catalysed by dTMP kinase: AMC99_01179.
  dUMP => Deoxyuridine. dUMP + H2O <=> Deoxyuridine + Orthophosphate (R02102, EC 3.1.3.5). Catalysed by 5'-nucleotidase: AMC99_02311; 5'/3'-nucleotidase: AMC99_02027.
  Deoxyuridine => dUMP. ATP + Deoxyuridine <=> ADP + dUMP (R02099, EC 2.7.1.21). Catalysed by thymidine kinase: AMC99_00735.
  dCMP => Deoxycytidine. dCMP + H2O <=> Deoxycytidine + Orthophosphate (R01664, EC 3.1.3.5). Catalysed by 5'-nucleotidase: AMC99_02311; 5'/3'-nucleotidase: AMC99_02027.
  dCMP <=> dCDP. ATP + dCMP <=> ADP + dCDP (R01665, EC 2.7.4.25). Catalysed by CMP/dCMP kinase: AMC99_01421.
  Deoxycytidine => Deoxyuridine. Deoxycytidine + H2O <=> Deoxyuridine + Ammonia (R02485, EC 3.5.4.5). Catalysed by cytidine deaminase: AMC99_00205.
  dCTP => dUTP. dCTP + H2O <=> dUTP + Ammonia (R02325, EC 3.5.4.13). Catalysed by dCTP deaminase: AMC99_02266.
  dTMP => Thymidine. dTMP + H2O <=> Thymidine + Orthophosphate (R01569, EC 3.1.3.5). Catalysed by 5'-nucleotidase: AMC99_02311; 5'/3'-nucleotidase: AMC99_02027.
  Thymidine => dTMP. ATP + Thymidine <=> ADP + dTMP (R01567, EC 2.7.1.21). Catalysed by thymidine kinase: AMC99_00735.
  dTTP => dTMP. dTTP + H2O <=> dTMP + Diphosphate (R11323, EC 3.6.1.9, 3.6.1.-). Catalysed by nucleoside triphosphate diphosphatase: AMC99_01185; nucleoside triphosphate pyrophosphatase: AMC99_00519, AMC99_02540.
  Adenosine <=> Adenine. Adenosine + Orthophosphate <=> Adenine + alpha-D-Ribose 1-phosphate (R01561, EC 2.4.2.1). Catalysed by purine-nucleoside/S-methyl-5'-thioadenosine phosphorylase / adenosine deaminase: AMC99_02663.
  Xanthosine 5'-phosphate => Xanthosine. Xanthosine 5'-phosphate + H2O <=> Xanthosine + Orthophosphate (R02719, EC 3.1.3.5). Catalysed by 5'-nucleotidase: AMC99_02311; 5'/3'-nucleotidase: AMC99_02027.
  ATP => AMP. ATP + H2O <=> AMP + Diphosphate (R00087, EC 3.6.1.9). Catalysed by nucleoside triphosphate diphosphatase: AMC99_01185.
  ATP => dATP. ATP + Formate <=> dATP + CO2 + H2O (R11634, EC 1.1.98.6). Catalysed by ribonucleoside-triphosphate reductase (formate): AMC99_00118.
  GTP => GMP. GTP + H2O <=> GMP + Diphosphate (R00426, EC 3.6.1.9). Catalysed by nucleoside triphosphate diphosphatase: AMC99_01185.
  GTP => dGTP. GTP + Formate <=> dGTP + CO2 + H2O (R11633, EC 1.1.98.6). Catalysed by ribonucleoside-triphosphate reductase (formate): AMC99_00118.
  UTP => UMP. UTP + H2O <=> UMP + Diphosphate (R00662, EC 3.6.1.9, 3.6.1.-). Catalysed by nucleoside triphosphate diphosphatase: AMC99_01185; nucleoside triphosphate pyrophosphatase: AMC99_00519, AMC99_02540.
  UTP => dUTP. UTP + Formate <=> dUTP + CO2 + H2O (R11635, EC 1.1.98.6). Catalysed by ribonucleoside-triphosphate reductase (formate): AMC99_00118.
  CTP => CMP. CTP + H2O <=> CMP + Diphosphate (R00515, EC 3.6.1.9, 3.6.1.-). Catalysed by nucleoside triphosphate diphosphatase: AMC99_01185; nucleoside triphosphate pyrophosphatase: AMC99_00519, AMC99_02540.
  CTP => dCTP. CTP + Formate <=> dCTP + CO2 + H2O (R11636, EC 1.1.98.6). Catalysed by ribonucleoside-triphosphate reductase (formate): AMC99_00118.
  XTP => Xanthosine 5'-phosphate. XTP + H2O <=> Xanthosine 5'-phosphate + Diphosphate (R02720, EC 3.6.1.66). Catalysed by XTP/dITP diphosphohydrolase: AMC99_01150.
  dIDP <=> dITP. ATP + dIDP <=> ADP + dITP (R03530, EC 2.7.4.6). Catalysed by nucleoside-diphosphate kinase: AMC99_00868.
  dITP => 2'-Deoxyinosine 5'-phosphate. dITP + H2O <=> 2'-Deoxyinosine 5'-phosphate + Diphosphate (R03531, EC 3.6.1.66). Catalysed by XTP/dITP diphosphohydrolase: AMC99_01150.
  2'-Deoxyinosine 5'-phosphate => Deoxyinosine. 2'-Deoxyinosine 5'-phosphate + H2O <=> Deoxyinosine + Orthophosphate (R12958, EC 3.1.3.5). Catalysed by 5'-nucleotidase: AMC99_02311; 5'/3'-nucleotidase: AMC99_02027.
  IDP <=> ITP. ATP + IDP <=> ADP + ITP (R00722, EC 2.7.4.6). Catalysed by nucleoside-diphosphate kinase: AMC99_00868.
  dAMP <=> dADP. ATP + dAMP <=> ADP + dADP (R01547, EC 2.7.4.3). Catalysed by adenylate kinase: AMC99_01524.
  dAMP => Deoxyadenosine. dAMP + H2O <=> Deoxyadenosine + Orthophosphate (R02088, EC 3.1.3.5). Catalysed by 5'-nucleotidase: AMC99_02311; 5'/3'-nucleotidase: AMC99_02027.

[Modules complete in this genome]
  Adenine ribonucleotide biosynthesis, IMP => ADP,ATP (M00049)
  Guanine ribonucleotide biosynthesis, IMP => GDP,GTP (M00050)
  Pyrimidine ribonucleotide biosynthesis, UMP => UDP/UTP,CDP/CTP (M00052)
  Deoxyribonucleotide biosynthesis, ADP/GDP/CDP/UDP => dATP/dGTP/dCTP/dUTP (M00053)
  Pyrimidine deoxyribonucleotide biosynthesis, UDP => dTTP (M00938)
